AGORA2 Clostridium symbiosum WAL 14673: Transport, extracellular (part 1 of 2)
Organism: Clostridium symbiosum WAL 14673
156 reactions and 224 genes.

1. 4-Hydroxyphenylpropionyl-CoA:4-Hydroxyphenyllactate CoA-transferase
   (R)-3-(4-Hydroxyphenyl)lactate + (R)-3-(4-Hydroxyphenyl)propionyl-CoA ⇌ (R)-3-(4-Hydroxyphenyl)lactyl-CoA + (R)-3-(4-Hydroxyphenyl)propionate  (cytosol)
   Genes: 742741.3.3904.peg

2. 4-Hydroxyphenylpropanoate transport via proton symport, reversible
   H+ [cytosol] + (R)-3-(4-Hydroxyphenyl)propionate [cytosol] ⇌ H+ [extracellular space] + (R)-3-(4-Hydroxyphenyl)propionate [extracellular space]

3. Transport of 4-Aminobutyrate  via Proton Symport, Reversible
   4-Aminobutanoate [extracellular space] + H+ [extracellular space] ⇌ 4-Aminobutanoate [cytosol] + H+ [cytosol]

4. Acetaldehyde Reversible Transport
   Acetaldehyde [extracellular space] ⇌ Acetaldehyde [cytosol]

5. acetate transporter
   Acetate [extracellular space] ⇌ Acetate [cytosol]

6. Adenosylcobalamin transport via ABC system
   Adenosylcobalamin [extracellular space] + ATP [cytosol] + H2O [cytosol] → Adenosylcobalamin [cytosol] + ADP [cytosol] + H+ [cytosol] + phosphate [cytosol]
   Genes: 742741.3.2268_55.peg or 742741.3.2270_56.peg or 742741.3.2271_54.peg or 742741.3.3836_56.peg or 742741.3.3837_55.peg

7. L-alanyl-L-aspartate transport via ABC system
   L-alanyl-L-aspartate [extracellular space] + ATP [cytosol] + H2O [cytosol] → ADP [cytosol] + L-alanyl-L-aspartate [cytosol] + H+ [cytosol] + phosphate [cytosol]
   Genes: (742741.3.peg.1436 and 742741.3.peg.1437 and 742741.3.peg.1438 and 742741.3.peg.1439) or (742741.3.peg.1472 and 742741.3.peg.1473 and 742741.3.peg.1474 and 742741.3.peg.1475) or (742741.3.peg.1641 and 742741.3.peg.1643 and 742741.3.peg.1645) or (742741.3.peg.1655 and 742741.3.peg.1657 and 742741.3.peg.1659) or (742741.3.peg.2088 and 742741.3.peg.2092) or 742741.3.peg.3554 or (742741.3.peg.3770 and 742741.3.peg.3771 and 742741.3.peg.3772 and 742741.3.peg.3774) or (742741.3.peg.3840 and 742741.3.peg.3841 and 742741.3.peg.3845) or (742741.3.peg.889 and 742741.3.peg.890)

8. L-alanyl-L-glutamine transport via ABC system
   L-alanyl-L-glutamine [extracellular space] + ATP [cytosol] + H2O [cytosol] → ADP [cytosol] + L-alanyl-L-glutamine [cytosol] + H+ [cytosol] + phosphate [cytosol]
   Genes: (742741.3.peg.1436 and 742741.3.peg.1437 and 742741.3.peg.1438 and 742741.3.peg.1439) or (742741.3.peg.1472 and 742741.3.peg.1473 and 742741.3.peg.1474 and 742741.3.peg.1475) or (742741.3.peg.1641 and 742741.3.peg.1643 and 742741.3.peg.1645) or (742741.3.peg.1655 and 742741.3.peg.1657 and 742741.3.peg.1659) or (742741.3.peg.2088 and 742741.3.peg.2092) or 742741.3.peg.3554 or (742741.3.peg.3770 and 742741.3.peg.3771 and 742741.3.peg.3772 and 742741.3.peg.3774) or (742741.3.peg.3840 and 742741.3.peg.3841 and 742741.3.peg.3845) or (742741.3.peg.889 and 742741.3.peg.890)

9. L-alanyl-L-glutamate transport via ABC system
   L-alanyl-L-glutamate [extracellular space] + ATP [cytosol] + H2O [cytosol] → ADP [cytosol] + L-alanyl-L-glutamate [cytosol] + H+ [cytosol] + phosphate [cytosol]
   Genes: (742741.3.peg.1436 and 742741.3.peg.1437 and 742741.3.peg.1438 and 742741.3.peg.1439) or (742741.3.peg.1472 and 742741.3.peg.1473 and 742741.3.peg.1474 and 742741.3.peg.1475) or (742741.3.peg.1641 and 742741.3.peg.1643 and 742741.3.peg.1645) or (742741.3.peg.1655 and 742741.3.peg.1657 and 742741.3.peg.1659) or (742741.3.peg.2088 and 742741.3.peg.2092) or 742741.3.peg.3554 or (742741.3.peg.3770 and 742741.3.peg.3771 and 742741.3.peg.3772 and 742741.3.peg.3774) or (742741.3.peg.3840 and 742741.3.peg.3841 and 742741.3.peg.3845) or (742741.3.peg.889 and 742741.3.peg.890)

10. L-alanylglycine transport via ABC system
   L-alanylglycine [extracellular space] + ATP [cytosol] + H2O [cytosol] → ADP [cytosol] + L-alanylglycine [cytosol] + H+ [cytosol] + phosphate [cytosol]
   Genes: (742741.3.peg.1436 and 742741.3.peg.1437 and 742741.3.peg.1438 and 742741.3.peg.1439) or (742741.3.peg.1472 and 742741.3.peg.1473 and 742741.3.peg.1474 and 742741.3.peg.1475) or (742741.3.peg.1641 and 742741.3.peg.1643 and 742741.3.peg.1645) or (742741.3.peg.1655 and 742741.3.peg.1657 and 742741.3.peg.1659) or (742741.3.peg.2088 and 742741.3.peg.2092) or 742741.3.peg.3554 or (742741.3.peg.3770 and 742741.3.peg.3771 and 742741.3.peg.3772 and 742741.3.peg.3774) or (742741.3.peg.3840 and 742741.3.peg.3841 and 742741.3.peg.3845) or (742741.3.peg.889 and 742741.3.peg.890)

11. L-alanyl-L-histidine transport via ABC system
   L-alanyl-L-histidine [extracellular space] + ATP [cytosol] + H2O [cytosol] → ADP [cytosol] + L-alanyl-L-histidine [cytosol] + H+ [cytosol] + phosphate [cytosol]
   Genes: (742741.3.peg.1436 and 742741.3.peg.1437 and 742741.3.peg.1438 and 742741.3.peg.1439) or (742741.3.peg.1472 and 742741.3.peg.1473 and 742741.3.peg.1474 and 742741.3.peg.1475) or (742741.3.peg.1641 and 742741.3.peg.1643 and 742741.3.peg.1645) or (742741.3.peg.1655 and 742741.3.peg.1657 and 742741.3.peg.1659) or (742741.3.peg.2088 and 742741.3.peg.2092) or 742741.3.peg.3554 or (742741.3.peg.3770 and 742741.3.peg.3771 and 742741.3.peg.3772 and 742741.3.peg.3774) or (742741.3.peg.3840 and 742741.3.peg.3841 and 742741.3.peg.3845) or (742741.3.peg.889 and 742741.3.peg.890)

12. L-alanyl-L-leucine transport via ABC system
   L-alanyl-L-leucine [extracellular space] + ATP [cytosol] + H2O [cytosol] → ADP [cytosol] + L-alanyl-L-leucine [cytosol] + H+ [cytosol] + phosphate [cytosol]
   Genes: (742741.3.peg.1436 and 742741.3.peg.1437 and 742741.3.peg.1438 and 742741.3.peg.1439) or (742741.3.peg.1472 and 742741.3.peg.1473 and 742741.3.peg.1474 and 742741.3.peg.1475) or (742741.3.peg.1641 and 742741.3.peg.1643 and 742741.3.peg.1645) or (742741.3.peg.1655 and 742741.3.peg.1657 and 742741.3.peg.1659) or (742741.3.peg.2088 and 742741.3.peg.2092) or 742741.3.peg.3554 or (742741.3.peg.3770 and 742741.3.peg.3771 and 742741.3.peg.3772 and 742741.3.peg.3774) or (742741.3.peg.3840 and 742741.3.peg.3841 and 742741.3.peg.3845) or (742741.3.peg.889 and 742741.3.peg.890)

13. L-alanyl-L-threonine transport via ABC system
   L-alanyl-L-threonine [extracellular space] + ATP [cytosol] + H2O [cytosol] → ADP [cytosol] + L-alanyl-L-threonine [cytosol] + H+ [cytosol] + phosphate [cytosol]
   Genes: (742741.3.peg.1436 and 742741.3.peg.1437 and 742741.3.peg.1438 and 742741.3.peg.1439) or (742741.3.peg.1472 and 742741.3.peg.1473 and 742741.3.peg.1474 and 742741.3.peg.1475) or (742741.3.peg.1641 and 742741.3.peg.1643 and 742741.3.peg.1645) or (742741.3.peg.1655 and 742741.3.peg.1657 and 742741.3.peg.1659) or (742741.3.peg.2088 and 742741.3.peg.2092) or 742741.3.peg.3554 or (742741.3.peg.3770 and 742741.3.peg.3771 and 742741.3.peg.3772 and 742741.3.peg.3774) or (742741.3.peg.3840 and 742741.3.peg.3841 and 742741.3.peg.3845) or (742741.3.peg.889 and 742741.3.peg.890)

14. Alanine-Sodium symporter
   L-alanine [extracellular space] + Sodium [extracellular space] ⇌ L-alanine [cytosol] + Sodium [cytosol]
   Genes: 742741.3.peg.2107

15. Allatoin transport in via proton symport
   Allantoin [extracellular space] + H+ [extracellular space] ⇌ Allantoin [cytosol] + H+ [cytosol]
   Genes: 742741.3.peg.3794

16. arbutin transport via PEP:Pyr PTS
   Arbutin [extracellular space] + Phosphoenolpyruvate [cytosol] → Arbutin 6-phosphate [cytosol] + Pyruvate [cytosol]
   Genes: 742741.3.peg.1679 and 742741.3.peg.2728

17. Transport of Pyruvate Reversible via Proton Symport
   H+ [extracellular space] + Pyruvate [extracellular space] ⇌ H+ [cytosol] + Pyruvate [cytosol]

18. L-arabinose transport via ABC system, EC 3.6.3.17
   L-arabinose [extracellular space] + ATP [cytosol] + H2O [cytosol] → ADP [cytosol] + L-arabinose [cytosol] + H+ [cytosol] + phosphate [cytosol]
   Genes: 742741.3.peg.2062 or 742741.3.peg.851

19. arsenobetaine transport in via ABC system
   Arsenobetaine [extracellular space] + ATP [cytosol] + H2O [cytosol] → ADP [cytosol] + Arsenobetaine [cytosol] + H+ [cytosol] + phosphate [cytosol]
   Genes: 742741.3.peg.3987

20. arsenobetaine transport in via proton symport
   Arsenobetaine [extracellular space] + H+ [extracellular space] ⇌ Arsenobetaine [cytosol] + H+ [cytosol]
   Genes: 742741.3.peg.1883 or 742741.3.peg.568 or (742741.3.peg.876 and 742741.3.peg.879)

21. Transport of (R)-3-hydroxybutanoate [extraorganism-cytosol](passive)
   (R)-3-hydroxybutyrate [extracellular space] ⇌ (R)-3-hydroxybutyrate [cytosol]
   Genes: 742741.3.peg.3311

22. Bile acid transport, cholate
   Cholate [extracellular space] + H+ [extracellular space] ⇌ Cholate [cytosol] + H+ [cytosol]

23. Bile acid transport, 7-Dehydrocholate
   3alpha,12alpha-Dihydroxy-7-oxo-5beta-cholanate [extracellular space] + H+ [extracellular space] ⇌ 3alpha,12alpha-Dihydroxy-7-oxo-5beta-cholanate [cytosol] + H+ [cytosol]

24. Biotin transport via ABC system
   ATP [cytosol] + Biotin [extracellular space] + H2O [cytosol] → ADP [cytosol] + Biotin [cytosol] + H+ [cytosol] + phosphate [cytosol]
   Genes: 742741.3.2187_16.peg or 742741.3.3409_16.peg or 742741.3.4563_16.peg

25. Butyrate Transport via Proton Symport, Reversible
   Butyrate [extracellular space] + H+ [extracellular space] ⇌ Butyrate [cytosol] + H+ [cytosol]

26. Benzamide transport via proton symport
   Benzamide [extracellular space] + H+ [extracellular space] ⇌ Benzamide [cytosol] + H+ [cytosol]

27. beta-glucuronidase reaction product export Benzoate
   benzoate [cytosol] → benzoate [extracellular space]

28. calcium transport via ABC system, EC 3.6.3, 3.6.3.8
   ATP [cytosol] + calcium(2+) [extracellular space] + H2O [cytosol] → ADP [cytosol] + calcium(2+) [cytosol] + H+ [cytosol] + phosphate [cytosol]

29. Cob(1)alamin transport via ABC system, EC 3.6.3.33
   ATP [cytosol] + Cob(I)alamin [extracellular space] + H2O [cytosol] → ADP [cytosol] + Cob(I)alamin [cytosol] + H+ [cytosol] + phosphate [cytosol]
   Genes: 742741.3.peg.2268 and 742741.3.peg.2270 and 742741.3.peg.2271 and 742741.3.peg.3836 and 742741.3.peg.3837

30. Cob(II)alamin transport via ABC system
   ATP [cytosol] + Cob(II)alamin [extracellular space] + H2O [cytosol] → ADP [cytosol] + Cob(II)alamin [cytosol] + H+ [cytosol] + phosphate [cytosol]
   Genes: 742741.3.peg.2268 and 742741.3.peg.2270 and 742741.3.peg.2271 and 742741.3.peg.3836 and 742741.3.peg.3837

31. cadmium transport out via ABC system, EC 3.6.3.3, 3.6.3.46
   ATP [cytosol] + Cadmium [cytosol] + H2O [cytosol] → ADP [cytosol] + Cadmium [extracellular space] + H+ [cytosol] + phosphate [cytosol]
   Genes: 742741.3.peg.1432 or 742741.3.peg.2 or 742741.3.peg.4170 or 742741.3.peg.4409 or 742741.3.peg.449

32. cellobiose transport via PEPPyr PTS
   cellobiose [extracellular space] + Phosphoenolpyruvate [cytosol] → 6-Phospho-beta-D-glucosyl-(1,4)-D-glucose [cytosol] + Pyruvate [cytosol]
   Genes: 742741.3.peg.3883

33. L-cysteinylglycine transport via ABC system
   ATP [cytosol] + L-cysteinylglycine [extracellular space] + H2O [cytosol] → ADP [cytosol] + L-cysteinylglycine [cytosol] + H+ [cytosol] + phosphate [cytosol]
   Genes: (742741.3.peg.1436 and 742741.3.peg.1437 and 742741.3.peg.1438 and 742741.3.peg.1439) or (742741.3.peg.1472 and 742741.3.peg.1473 and 742741.3.peg.1474 and 742741.3.peg.1475) or (742741.3.peg.1641 and 742741.3.peg.1643 and 742741.3.peg.1645) or (742741.3.peg.1655 and 742741.3.peg.1657 and 742741.3.peg.1659) or (742741.3.peg.2088 and 742741.3.peg.2092) or 742741.3.peg.3554 or (742741.3.peg.3770 and 742741.3.peg.3771 and 742741.3.peg.3772 and 742741.3.peg.3774) or (742741.3.peg.3840 and 742741.3.peg.3841 and 742741.3.peg.3845) or (742741.3.peg.889 and 742741.3.peg.890)

34. citrate-Mg transport in via proton symport
   Citrate-Mg [extracellular space] + H+ [extracellular space] → Citrate-Mg [cytosol] + H+ [cytosol]
   Genes: 742741.3.peg.3064

35. citrate transport in via proton symport
   Citrate [extracellular space] + H+ [extracellular space] → Citrate [cytosol] + H+ [cytosol]
   Genes: 742741.3.peg.416

36. CO2 Transporter via Diffusion
   CO2 [extracellular space] ⇌ CO2 [cytosol]

37. chromate transport out via proton antiport
   chromate [cytosol] + H+ [extracellular space] ⇌ chromate [extracellular space] + H+ [cytosol]
   Genes: (742741.3.peg.1102 and 742741.3.peg.1103) or 742741.3.peg.1375 or (742741.3.peg.3542 and 742741.3.peg.3543) or 742741.3.peg.4374

38. cytosine transport inout via proton symporter
   cytosine [extracellular space] + H+ [extracellular space] ⇌ cytosine [cytosol] + H+ [cytosol]
   Genes: 742741.3.peg.3794 or 742741.3.peg.606

39. Crotono-betaine ABC transport
   ATP [cytosol] + crotonobetaine [extracellular space] + H2O [cytosol] → ADP [cytosol] + crotonobetaine [cytosol] + H+ [cytosol] + phosphate [cytosol]
   Genes: 742741.3.peg.3987

40. Cobalt transport via ABC system
   ATP [cytosol] + Co2+ [extracellular space] + H2O [cytosol] → ADP [cytosol] + Co2+ [cytosol] + H+ [cytosol] + phosphate [cytosol]

41. Gemcitabine (2,2-difluorodeoxycytidine) Purine nucleoside ABC transporter
   ATP [cytosol] + Gemcitabine [extracellular space] + H2O [cytosol] → ADP [cytosol] + Gemcitabine [cytosol] + H+ [cytosol] + phosphate [cytosol]

42. 2,2-Difluorodeoxyuridine export
   2,2-Difluorodeoxyuridine [cytosol] → 2,2-Difluorodeoxyuridine [extracellular space]

43. dpcoa[c] transporter
   Dephospho-CoA [extracellular space] + 2 H+ [extracellular space] → Dephospho-CoA [cytosol] + 2 H+ [cytosol]

44. Deoxyribose transport via ABC system
   ATP [cytosol] + 2-deoxy-D-ribose [extracellular space] + H2O [cytosol] → ADP [cytosol] + 2-deoxy-D-ribose [cytosol] + H+ [cytosol] + phosphate [cytosol]
   Genes: 742741.3.peg.1678 or (742741.3.peg.2587 and 742741.3.peg.2588 and 742741.3.peg.2590) or (742741.3.peg.2892 and 742741.3.peg.2893 and 742741.3.peg.2894 and 742741.3.peg.4618) or (742741.3.peg.2971 and 742741.3.peg.2972) or 742741.3.peg.3016 or (742741.3.peg.3994 and 742741.3.peg.3995) or (742741.3.peg.4218 and 742741.3.peg.4220) or (742741.3.peg.562 and 742741.3.peg.563 and 742741.3.peg.564) or (742741.3.peg.904 and 742741.3.peg.905) or (742741.3.peg.92 and 742741.3.peg.93) or (742741.3.peg.949 and 742741.3.peg.950)

45. D-Lactate Transport via Proton Symport
   H+ [extracellular space] + D-lactate [extracellular space] ⇌ H+ [cytosol] + D-lactate [cytosol]

46. Na+ lactate / malate H+ antiporter
   H+ [cytosol] + D-lactate [extracellular space] + L-malate [cytosol] + Sodium [extracellular space] ⇌ H+ [extracellular space] + D-lactate [cytosol] + L-malate [extracellular space] + Sodium [cytosol]
   Genes: 742741.3.peg.3319

47. malate-H+/na1[c]-lactate antiporter
   2 H+ [extracellular space] + L-lactate [cytosol] + L-malate [extracellular space] + Sodium [cytosol] ⇌ 2 H+ [cytosol] + L-lactate [extracellular space] + L-malate [cytosol] + Sodium [extracellular space]
   Genes: 742741.3.peg.3319

48. L-lactate reversible transport reversible
   L-lactate [extracellular space] ⇌ L-lactate [cytosol]

49. L-lactate reversible transport in via proton symport irreversible
   H+ [extracellular space] + L-lactate [extracellular space] → H+ [cytosol] + L-lactate [cytosol]

50. na1[c]/malate symporter
   L-malate [extracellular space] + Sodium [extracellular space] ⇌ L-malate [cytosol] + Sodium [cytosol]
   Genes: 742741.3.peg.3319

51. Ethanolamine transport in via proton symport
   Ethanolamine [extracellular space] + H+ [extracellular space] → Ethanolamine [cytosol] + H+ [cytosol]
   Genes: 742741.3.peg.2100

52. ethanol reversible transport via proton symport
   Ethanol [extracellular space] + H+ [extracellular space] ⇌ Ethanol [cytosol] + H+ [cytosol]

53. iron (II) transport via ABC system
   ATP [cytosol] + Fe2+ [extracellular space] + H2O [cytosol] → ADP [cytosol] + Fe2+ [cytosol] + H+ [cytosol] + phosphate [cytosol]
   Genes: 742741.3.peg.2256 or 742741.3.peg.2690 or 742741.3.peg.616 or (742741.3.peg.771 and 742741.3.peg.775)

54. iron (III) transport via ABC system, EC 3.6.3.30
   ATP [cytosol] + Fe3+ [extracellular space] + H2O [cytosol] → ADP [cytosol] + Fe3+ [cytosol] + H+ [cytosol] + phosphate [cytosol]

55. Folate Transport by ABCa11
   ATP [cytosol] + Folate [cytosol] + H2O [cytosol] → ADP [cytosol] + Folate [extracellular space] + H+ [cytosol] + phosphate [cytosol]
   Genes: 742741.3.1838_25.peg or 742741.3.2319_25.peg or 742741.3.290_27.peg or 742741.3.291_27.peg or 742741.3.292_26.peg

56. formate transport via diffusion
   Formate [extracellular space] ⇌ Formate [cytosol]

57. D-fructose transport via PEP:Pyr PTS
   D-Fructose [extracellular space] + Phosphoenolpyruvate [cytosol] → D-Fructose 1-phosphate [cytosol] + Pyruvate [cytosol]
   Genes: 742741.3.peg.2728 and 742741.3.peg.2899

58. fumarate reversible transport via symport
   Fumarate [extracellular space] + H+ [extracellular space] ⇌ Fumarate [cytosol] + H+ [cytosol]
   Genes: (742741.3.peg.1515 and 742741.3.peg.2478) or 742741.3.peg.2450 or 742741.3.peg.2570 or 742741.3.peg.28 or 742741.3.peg.4359 or 742741.3.peg.4553 or 742741.3.peg.4604 or 742741.3.peg.49 or 742741.3.peg.686 or 742741.3.peg.871

59. D-galactose transport via ABC system, EC 3.6.3.17
   ATP [cytosol] + D-Galactose [extracellular space] + H2O [cytosol] → ADP [cytosol] + D-Galactose [cytosol] + H+ [cytosol] + phosphate [cytosol]
   Genes: 742741.3.peg.2016 and 742741.3.peg.2017 and 742741.3.peg.2018 and 742741.3.peg.2019

60. Galactose Transport (Uniport)
   D-Galactose [extracellular space] ⇌ D-Galactose [cytosol]

61. gbbtn[c] ABC transport
   ATP [cytosol] + gamma-butyrobetaine [extracellular space] + H2O [cytosol] → ADP [cytosol] + gamma-butyrobetaine [cytosol] + H+ [cytosol] + phosphate [cytosol]
   Genes: 742741.3.peg.3987

62. D-glucose transport via ABC system, EC 3.6.3.17
   ATP [cytosol] + D-glucose [extracellular space] + H2O [cytosol] → ADP [cytosol] + D-glucose [cytosol] + H+ [cytosol] + phosphate [cytosol]
   Genes: 742741.3.peg.2062 or 742741.3.peg.851

63. D-glucose transport via PEP:Pyr PTS
   D-glucose [extracellular space] + Phosphoenolpyruvate [cytosol] → D-Glucose 6-phosphate [cytosol] + Pyruvate [cytosol]
   Genes: 742741.3.peg.4321

64. Glutarate transport via proton symport, reversible
   Glutarate [extracellular space] + H+ [extracellular space] ⇌ Glutarate [cytosol] + H+ [cytosol]

65. L-glutamate transport via ABC system, EC 3.6.3.21
   ATP [cytosol] + L-glutamate [extracellular space] + H2O [cytosol] → ADP [cytosol] + L-glutamate [cytosol] + H+ [cytosol] + phosphate [cytosol]
   Genes: (742741.3.peg.2410 and 742741.3.peg.2411) or 742741.3.peg.2536

66. L-glutamate transport via proton symport, reversible
   L-glutamate [extracellular space] + H+ [extracellular space] ⇌ L-glutamate [cytosol] + H+ [cytosol]
   Genes: 742741.3.peg.183 or 742741.3.peg.2157

67. Glycyl-L-asparagine transport via ABC system
   ATP [cytosol] + Glycyl-L-asparagine [extracellular space] + H2O [cytosol] → ADP [cytosol] + Glycyl-L-asparagine [cytosol] + H+ [cytosol] + phosphate [cytosol]
   Genes: (742741.3.peg.1436 and 742741.3.peg.1437 and 742741.3.peg.1438 and 742741.3.peg.1439) or (742741.3.peg.1472 and 742741.3.peg.1473 and 742741.3.peg.1474 and 742741.3.peg.1475) or (742741.3.peg.1641 and 742741.3.peg.1643 and 742741.3.peg.1645) or (742741.3.peg.1655 and 742741.3.peg.1657 and 742741.3.peg.1659) or (742741.3.peg.2088 and 742741.3.peg.2092) or 742741.3.peg.3554 or (742741.3.peg.3770 and 742741.3.peg.3771 and 742741.3.peg.3772 and 742741.3.peg.3774) or (742741.3.peg.3840 and 742741.3.peg.3841 and 742741.3.peg.3845) or (742741.3.peg.889 and 742741.3.peg.890)

68. Glycyl-L-aspartate transport via ABC system
   ATP [cytosol] + Glycyl-L-aspartate [extracellular space] + H2O [cytosol] → ADP [cytosol] + Glycyl-L-aspartate [cytosol] + H+ [cytosol] + phosphate [cytosol]
   Genes: (742741.3.peg.1436 and 742741.3.peg.1437 and 742741.3.peg.1438 and 742741.3.peg.1439) or (742741.3.peg.1472 and 742741.3.peg.1473 and 742741.3.peg.1474 and 742741.3.peg.1475) or (742741.3.peg.1641 and 742741.3.peg.1643 and 742741.3.peg.1645) or (742741.3.peg.1655 and 742741.3.peg.1657 and 742741.3.peg.1659) or (742741.3.peg.2088 and 742741.3.peg.2092) or 742741.3.peg.3554 or (742741.3.peg.3770 and 742741.3.peg.3771 and 742741.3.peg.3772 and 742741.3.peg.3774) or (742741.3.peg.3840 and 742741.3.peg.3841 and 742741.3.peg.3845) or (742741.3.peg.889 and 742741.3.peg.890)

69. Glycine betaine transport via ABC system
   ATP [cytosol] + glycine betaine [extracellular space] + H2O [cytosol] → ADP [cytosol] + glycine betaine [cytosol] + H+ [cytosol] + phosphate [cytosol]
   Genes: 742741.3.peg.3987 and 742741.3.peg.4120

70. Glycine betaine transport via proton symport, reversible
   glycine betaine [extracellular space] + H+ [extracellular space] ⇌ glycine betaine [cytosol] + H+ [cytosol]
   Genes: 742741.3.peg.1883 or 742741.3.peg.568 or (742741.3.peg.876 and 742741.3.peg.879)

71. sn-Glycerol 3-phosphate transport via ABC system, EC 3.6.3.20
   ATP [cytosol] + Glycerol 3-phosphate [extracellular space] + H2O [cytosol] → ADP [cytosol] + Glycerol 3-phosphate [cytosol] + H+ [cytosol] + phosphate [cytosol]
   Genes: 742741.3.peg.1900

72. Gly-Cys ABC transporter
   ATP [cytosol] + Gly-Cys [extracellular space] + H2O [cytosol] → ADP [cytosol] + Gly-Cys [cytosol] + H+ [cytosol] + phosphate [cytosol]
   Genes: (742741.3.peg.1436 and 742741.3.peg.1437 and 742741.3.peg.1438 and 742741.3.peg.1439) or (742741.3.peg.1472 and 742741.3.peg.1473 and 742741.3.peg.1474 and 742741.3.peg.1475) or (742741.3.peg.1641 and 742741.3.peg.1643 and 742741.3.peg.1645) or (742741.3.peg.1655 and 742741.3.peg.1657 and 742741.3.peg.1659) or (742741.3.peg.2088 and 742741.3.peg.2092) or 742741.3.peg.3554 or (742741.3.peg.3770 and 742741.3.peg.3771 and 742741.3.peg.3772 and 742741.3.peg.3774) or (742741.3.peg.3840 and 742741.3.peg.3841 and 742741.3.peg.3845) or (742741.3.peg.889 and 742741.3.peg.890)

73. Glycyl-L-glutamine transport via ABC system
   ATP [cytosol] + Glycyl-L-glutamine [extracellular space] + H2O [cytosol] → ADP [cytosol] + Glycyl-L-glutamine [cytosol] + H+ [cytosol] + phosphate [cytosol]
   Genes: (742741.3.peg.1436 and 742741.3.peg.1437 and 742741.3.peg.1438 and 742741.3.peg.1439) or (742741.3.peg.1472 and 742741.3.peg.1473 and 742741.3.peg.1474 and 742741.3.peg.1475) or (742741.3.peg.1641 and 742741.3.peg.1643 and 742741.3.peg.1645) or (742741.3.peg.1655 and 742741.3.peg.1657 and 742741.3.peg.1659) or (742741.3.peg.2088 and 742741.3.peg.2092) or 742741.3.peg.3554 or (742741.3.peg.3770 and 742741.3.peg.3771 and 742741.3.peg.3772 and 742741.3.peg.3774) or (742741.3.peg.3840 and 742741.3.peg.3841 and 742741.3.peg.3845) or (742741.3.peg.889 and 742741.3.peg.890)

74. Glycyl-L-glutamate transport via ABC system
   ATP [cytosol] + Glycyl-L-glutamate [extracellular space] + H2O [cytosol] → ADP [cytosol] + Glycyl-L-glutamate [cytosol] + H+ [cytosol] + phosphate [cytosol]
   Genes: (742741.3.peg.1436 and 742741.3.peg.1437 and 742741.3.peg.1438 and 742741.3.peg.1439) or (742741.3.peg.1472 and 742741.3.peg.1473 and 742741.3.peg.1474 and 742741.3.peg.1475) or (742741.3.peg.1641 and 742741.3.peg.1643 and 742741.3.peg.1645) or (742741.3.peg.1655 and 742741.3.peg.1657 and 742741.3.peg.1659) or (742741.3.peg.2088 and 742741.3.peg.2092) or 742741.3.peg.3554 or (742741.3.peg.3770 and 742741.3.peg.3771 and 742741.3.peg.3772 and 742741.3.peg.3774) or (742741.3.peg.3840 and 742741.3.peg.3841 and 742741.3.peg.3845) or (742741.3.peg.889 and 742741.3.peg.890)